Pathway: Glycolysis / Gluconeogenesis - Bifidobacterium breve UCC2003
KEGG pathway bbru00010
Organism: Bifidobacterium breve UCC2003 (Prokaryotes > Bacteria > Actinomycetota > Bifidobacterium)
The steps and any description are KEGG's general ones. This genome's genes are matched to them by orthology.
Class: Metabolism > Carbohydrate metabolism

Glycolysis is the process of converting glucose into pyruvate and generating small amounts of ATP (energy) and NADH (reducing power). It is a central pathway that produces important precursor metabolites: six-carbon compounds of glucose-6P and fructose-6P and three-carbon compounds of glycerone-P, glyceraldehyde-3P, glycerate-3P, phosphoenolpyruvate, and pyruvate. Acetyl-CoA, another important precursor metabolite, is produced by oxidative decarboxylation of pyruvate. When the enzyme genes of this pathway are examined in completely sequenced genomes, the reaction steps of three-carbon compounds from glycerone-P to pyruvate form a conserved core module, which is found in almost all organisms and which sometimes contains operon structures in bacterial genomes. Gluconeogenesis is a synthesis pathway of glucose from noncarbohydrate precursors. It is essentially a reversal of glycolysis with minor variations of alternative paths.

Glycolysis, core module involving three-carbon compounds (module M00002, complete in this genome):
Step 1: Glycerone phosphate <=> D-Glyceraldehyde 3-phosphate. D-Glyceraldehyde 3-phosphate <=> Glycerone phosphate (R01015, EC 5.3.1.1). Catalysed by triosephosphate isomerase (TIM): tpi (Bbr_0995).
Step 2: D-Glyceraldehyde 3-phosphate <=> 3-Phospho-D-glyceroyl phosphate. D-Glyceraldehyde 3-phosphate + Orthophosphate + NAD+ <=> 3-Phospho-D-glyceroyl phosphate + NADH + H+ (R01061, EC 1.2.1.12). Catalysed by glyceraldehyde 3-phosphate dehydrogenase (phosphorylating): gap (Bbr_1233).
Step 3: 3-Phospho-D-glyceroyl phosphate <=> 3-Phospho-D-glycerate. ATP + 3-Phospho-D-glycerate <=> ADP + 3-Phospho-D-glyceroyl phosphate (R01512, EC 2.7.2.3). Catalysed by phosphoglycerate kinase: pgk (Bbr_0994).
Step 4: 3-Phospho-D-glycerate <=> 2-Phospho-D-glycerate. 2-Phospho-D-glycerate <=> 3-Phospho-D-glycerate (R01518, EC 5.4.2.11). Catalysed by 2,3-bisphosphoglycerate-dependent phosphoglycerate mutase: Bbr_1133, gpm2 (Bbr_1574).
Step 5: 2-Phospho-D-glycerate <=> Phosphoenolpyruvate. 2-Phospho-D-glycerate <=> Phosphoenolpyruvate + H2O (R00658, EC 4.2.1.11). Catalysed by enolase 1/2/3: eno (Bbr_0725).
Step 6: Phosphoenolpyruvate => Pyruvate. ATP + Pyruvate <=> ADP + Phosphoenolpyruvate (R00200, EC 2.7.1.40). Catalysed by pyruvate kinase: pyk (Bbr_0757).

Glycolysis (Embden-Meyerhof pathway), glucose => pyruvate (module M00001, partly present):
Step 1: alpha-D-Glucose => alpha-D-Glucose 6-phosphate. ATP + alpha-D-Glucose <=> ADP + alpha-D-Glucose 6-phosphate (R01786, EC 2.7.1.2). Catalysed by glucokinase: Bbr_0161, Bbr_0848, Bbr_1250, glk (Bbr_1488). Alternatively: Polyphosphate + alpha-D-Glucose <=> Polyphosphate + alpha-D-Glucose 6-phosphate (R02189, EC 2.7.1.63). Catalysed by polyphosphate glucokinase: Bbr_1325.
Step 2: alpha-D-Glucose 6-phosphate <=> D-Fructose 6-phosphate (R13199, EC 5.3.1.9). Catalysed by glucose-6-phosphate isomerase: gpi (Bbr_0405).
Step 3: D-Fructose 6-phosphate => D-Fructose 1,6-bisphosphate. Reaction R00756 or R05805. No gene is listed for this step.
Step 4: D-Fructose 1,6-bisphosphate <=> Glycerone phosphate + D-Glyceraldehyde 3-phosphate (R01068, EC 4.1.2.13). Catalysed by fructose-bisphosphate aldolase, class II: fba (Bbr_0094).
Step 5: Glycerone phosphate <=> D-Glyceraldehyde 3-phosphate. Reaction R01015 (tpi), as in step 1 of module M00002.
Step 6: D-Glyceraldehyde 3-phosphate <=> 3-Phospho-D-glyceroyl phosphate. Reaction R01061 (gap), as in step 2 of module M00002.
Step 7: 3-Phospho-D-glyceroyl phosphate <=> 3-Phospho-D-glycerate. Reaction R01512 (pgk), as in step 3 of module M00002.
Step 8: 3-Phospho-D-glycerate <=> 2-Phospho-D-glycerate. Reaction R01518 (Bbr_1133, gpm2), as in step 4 of module M00002.
Step 9: 2-Phospho-D-glycerate <=> Phosphoenolpyruvate. Reaction R00658 (eno), as in step 5 of module M00002.
Step 10: Phosphoenolpyruvate => Pyruvate. Reaction R00200 (pyk), as in step 6 of module M00002.

Further reactions:
* Enzyme N6-(dihydrolipoyl)lysine <=> Enzyme N6-(lipoyl)lysine. Enzyme N6-(dihydrolipoyl)lysine + NAD+ <=> Enzyme N6-(lipoyl)lysine + NADH + H+ (R07618, EC 1.8.1.4). Catalysed by dihydrolipoyl dehydrogenase: pdhD (Bbr_0672).
* alpha-D-Glucose <=> beta-D-Glucose (R01602, EC 5.1.3.3). Catalysed by aldose 1-epimerase: Bbr_1236, Bbr_1237.
* beta-D-Glucose => beta-D-Glucose 6-phosphate. ATP + beta-D-Glucose <=> ADP + beta-D-Glucose 6-phosphate (R01600, EC 2.7.1.2). Catalysed by glucokinase: Bbr_0161, Bbr_0848, Bbr_1250, glk.
* beta-D-Glucose => beta-D-Glucose 6-phosphate. Polyphosphate + beta-D-Glucose <=> Polyphosphate + beta-D-Glucose 6-phosphate (R02187, EC 2.7.1.63). Catalysed by polyphosphate glucokinase: Bbr_1325.
* alpha-D-Glucose 6-phosphate <=> beta-D-Glucose 6-phosphate (R02739, EC 5.1.3.15, 5.3.1.9). Catalysed by glucose-6-phosphate 1-epimerase: Bbr_0850, Bbr_1883; glucose-6-phosphate isomerase: gpi.
* alpha-D-Glucose 6-phosphate <=> beta-D-Fructose 6-phosphate (R02740, EC 5.3.1.9). Catalysed by glucose-6-phosphate isomerase: gpi.
* Acetaldehyde <=> Acetate. Acetaldehyde + NAD+ + H2O <=> Acetate + NADH + H+ (R00710, EC 1.2.1.3). Catalysed by aldehyde dehydrogenase (NAD+): aldH (Bbr_0581).
* (S)-Lactate <=> Pyruvate. (S)-Lactate + NAD+ <=> Pyruvate + NADH + H+ (R00703, EC 1.1.1.27). Catalysed by L-lactate dehydrogenase: ldh1 (Bbr_0997), ldh2 (Bbr_1273).
* Ethanol <=> Acetaldehyde. Ethanol + NAD+ <=> Acetaldehyde + NADH + H+ (R00754, EC 1.1.1.1). Catalysed by acetaldehyde dehydrogenase / alcohol dehydrogenase: adh2 (Bbr_1645).
* D-Glucose 1-phosphate <=> alpha-D-Glucose 6-phosphate (R00959, EC 5.4.2.2). Catalysed by phosphoglucomutase: pgm (Bbr_1595).

Modules complete in this genome:
* Glycolysis, core module involving three-carbon compounds (M00002)
